Transport, Outer Membrane in an organism or community that the file does not name
Subsystem of GCF_022693575.1 (pascalaldo/bigg_models_data), a genome-scale metabolic model of an organism or community that the file does not name. It holds 11 reactions.
The model file names no subsystems; reactions are grouped by the subsystem or pathway that their identifiers have in BiGG, VMH, KEGG or MetaCyc, so a group may be only a fragment of its pathway.

1. Co transport via diffusion (extracellular to periplasm)
   Carbon monoxide [extracellular space] ⇌ Carbon monoxide [periplasm]
   Genes: none (spontaneous)

Boundary reactions, extracellular space, both ways: (2R,4S)-2-methyl-2,3,3,4-tetrahydroxytetrahydrofuran; Beta alanylL alanine; Beta alanyl beta alanine; Beta alanylL glycine; Beta alanylL leucine; Beta Alaninamide; L-Carnosine.

Boundary reactions, periplasm, both ways: Flavin adenine dinucleotide oxidized; FMN C17H19N4O9P; 3 Hydroxy 4Z decenic acid.